AGORA2 Enterococcus faecium C68: Vitamin A metabolism
Organism: Enterococcus faecium C68
5 reactions and 11 genes.

1. Beta-Carotene Dioxygenase (BCDO), EC 1.13.11.63, 1.14.99.36
   beta-carotene + O2 -> 2 All-trans-Retinal  (cytosol)
   Genes: WP_002321510.1
   Rhea 32890; KEGG R00032; MetaNetX MNXR96222

2. Retinol Dehydrogenase (All-Trans) (RDH1), EC 1.1.1.1, 1.1.1.105
   Nicotinamide adenine dinucleotide + All-trans-Retinol <-> proton + Nicotinamide adenine dinucleotide - reduced + All-trans-Retinal  (cytosol)
   Genes: E6A31_RS07065 [WP_002321677.1] or E6A31_RS07060 [WP_002296645.1] or E6A31_RS02965 [WP_002287048.1] or E6A31_RS13330 [WP_002288131.1] or EFXG_RS12310 or EFXG_RS02155 or WP_002317076.1
   Rhea 21287; KEGG R02124; MetaNetX MNXR103439

3. Retinol Isomerase (11-Cis) (RETI1), EC 5.2.1.7
   All-trans-Retinol <-> 11-cis-retinol  (cytosol)
   Genes: tpiA [WP_002292815.1]
   MetaNetX MNXR104002

4. Long-Chain-Alcohol O-Fatty-Acyltransferase (HMR_6671), EC 2.3.1.75, 2.3.1.76, 2.3.1.135
   Palmitoyl-CoA (n-C16:0CoA) + 11-cis-retinol <-> 11-Cis-Retinyl-Palmitate + Coenzyme A  (cytosol)
   Genes: pta [WP_002287068.1] or EFXG_RS04085
   KEGG R08381

5. Acyl-CoA:retinol O-acyltransferase (RTNLAT)
   Acyl coenzyme A + All-trans-Retinol <-> Retinyl Ester + Coenzyme A + proton  (cytosol)
   Genes: EFXG_RS04085 or pta [WP_002287068.1]